Folate biosynthesis in Metallosphaera cuprina (strain Ar-4)
Subsystem of Path2Models BMID000000141312, a genome-scale metabolic model of Metallosphaera cuprina (strain Ar-4). It holds 15 reactions and 11 genes.
The model assigns no subsystems; reactions are grouped by the KEGG pathway of their KEGG reaction, so a group may be only a fragment of its pathway. Arrows are two-way because the pipeline did not curate directions.

- H(+) + H2O + GTP ⇌ Formamidopyrimidine nucleoside triphosphate in the intracellular. GTP 8,9-hydrolase (EC 3.5.4.16), encoded by folE.
- H2O + Formamidopyrimidine nucleoside triphosphate ⇌ 2 H(+) + formate + triaminopyrimidine triphosphate in the intracellular. formamidopyrimidine nucleoside triphosphate amidohydrolase (EC 3.5.4.16), encoded by folE.
- H(+) + triaminopyrimidine triphosphate ⇌ 2,5-Diamino-6-(5'-triphosphoryl-3',4'-trihydroxy-2'-oxopentyl)- amino-4-oxopyrimidine in the intracellular. 2,5-Diaminopyrimidine nucleoside triphosphate mutase (EC 3.5.4.16), encoded by folE.
- H(+) + H2O + 7,8-dihydroneopterin 3'-triphosphate(4-) ⇌ 2,5-Diamino-6-(5'-triphosphoryl-3',4'-trihydroxy-2'-oxopentyl)- amino-4-oxopyrimidine in the intracellular. 2-Amino-4-hydroxy-6-(erythro-1,2,3-trihydroxypropyl) dihydropteridine triphosphate hydrolase (EC 3.5.4.16), encoded by folE.
- H2O + GTP ⇌ diphosphate(3-) + cyclic pyranopterin monophosphate hydrate in the intracellular. GTP 8,9-lyase (cyclic pyranopterin monophosphate-forming) (EC 4.1.99.18), encoded by moaC or moaA.
- cyclic pyranopterin monophosphate hydrate + 2 a sulfur acceptor ⇌ Molybdopterin in the intracellular. R09395, encoded by MCUP_RS07160.
- 2-Amino-4-hydroxy-6-hydroxymethyl-7,8-dihydropteridine diphosphate + 4-aminobenzoate ⇌ diphosphate(3-) + 7,8-dihydropteroate in the intracellular. 2-amino-4-hydroxy-6-hydroxymethyl-7,8-dihydropteridine-diphosphate:4-aminobenzoate 2-amino-4-hydroxydihydropteridine-6-methenyltransferase (EC 2.5.1.15), encoded by MetaCyc_GHTI_1496_MONOMER.
- H(+) + H2O + 7-cyano-7-deazaguanine + ADP + phosphate ⇌ NH4(+) + ATP + 7-carboxy-7-deazaguanine in the intracellular. 7-carboxy-7-carbaguanine:ammonia ligase (ADP-forming) (EC 6.3.4.20), encoded by MCUP_RS03420 or queC.
- H(+) + pyruvate + 4-aminobenzoate ⇌ 4-amino-4-deoxychorismate(1-) in the intracellular. 4-amino-4-deoxychorismate pyruvate-lyase (EC 4.1.3.38), no gene assigned.
- chorismate(2-) + L-glutamine zwitterion ⇌ 4-amino-4-deoxychorismate(1-) + L-glutamate in the intracellular. chorismate:L-glutamine aminotransferase (EC 2.6.1.85), encoded by MetaCyc_GHTI_370_MONOMER.
- phosphate + 7,8-dihydroneopterin ⇌ 7,8-dihydroneopterin 3'-phosphate(2-) + H2O in the intracellular. R04621 (EC 3.6.1.-), no gene assigned.
- 7,8-dihydroneopterin ⇌ glycolaldehyde + 2-amino-6-(hydroxymethyl)-7,8-dihydropteridin-4-ol in the intracellular. 2-amino-4-hydroxy-6-(D-erythro-1,2,3-trihydroxypropyl)-7,8-dihydropteridine glycolaldehyde-lyase (EC 4.1.2.25), no gene assigned.
- H(+) + 2-Amino-4-hydroxy-6-hydroxymethyl-7,8-dihydropteridine diphosphate + AMP ⇌ ATP + 2-amino-6-(hydroxymethyl)-7,8-dihydropteridin-4-ol in the intracellular. ATP:2-amino-4-hydroxy-6-hydroxymethyl-7,8-dihydropteridine 6'-pyrophosphotransferase (EC 2.7.6.3), encoded by MetaCyc_GHTI_638_MONOMER.
- H(+) + triphosphate(4-) + 6-pyruvoyl-5,6,7,8-tetrahydropterin ⇌ H(+) + 7,8-dihydroneopterin 3'-triphosphate(4-) in the intracellular. 2-amino-4-hydroxy-6-(erythro-1,2,3-trihydroxypropyl) dihydropteridine triphosphate lyase (EC 4.2.3.12), encoded by MCUP_RS06910 or MetaCyc_GHTI_1498_MONOMER.
- H(+) + H2O + 7,8-dihydroneopterin 3'-triphosphate(4-) ⇌ 2 H(+) + 6-carboxy-5,6,7,8-tetrahydropterin + triphosphate(4-) + acetaldehyde in the intracellular. 7,8-dihydroneopterin 3'-triphosphate acetaldehyde-lyase (6-carboxy-5,6,7,8-tetrahydropterin and triphosphate-forming) (EC 4.1.2.50), encoded by MCUP_RS06910.